Starch and sucrose metabolism in an organism or community that the file does not name
Subsystem of P2_D4 (Mvgnu/glyclact), a genome-scale metabolic model of an organism or community that the file does not name. It holds 13 reactions and 9 genes.
The model file names no subsystems; reactions are grouped by the subsystem or pathway that their identifiers have in BiGG, VMH, KEGG or MetaCyc, so a group may be only a fragment of its pathway.

1. 6PHBG_2
   Cellobiose 6 phosphate C12H21O14P + H2O => D-Glucose 6-phosphate + D-Glucose + 2 H+  (cytosol)
   Genes: EOLJMFIJ_00442

2. Beta-fructofuranosidase
   H2O + Alpha,alpha'-Trehalose 6-phosphate <=> D-Fructose + D-Glucose 6-phosphate  (cytosol)
   Genes: EOLJMFIJ_02643
   MetaNetX MNXR99591

3. Maltose 6  phosphate glucosidase, EC 3.2.1.122
   H2O + Maltose 6'-phosphate <=> D-Glucose 6-phosphate + D-Glucose  (cytosol)
   Genes: EOLJMFIJ_00442 or EOLJMFIJ_03874
   Rhea 20421, 20422; KEGG R00838, R06115; MetaNetX MNXR101336

4. Beta-glucosidase, EC 3.2.1.21, 3.2.1.74
   Cellobiose + H2O <=> 2 D-Glucose  (cytosol)
   Genes: EOLJMFIJ_00971 or EOLJMFIJ_02619
   KEGG R00306, R06104; MetaNetX MNXR96241

5. Glycogen synthase  ADPGlc   4 units
   4 ADPglucose => 4 ADP + Glycogen 4 units linear glucan + 4 H+  (cytosol)

6. 1 4 alpha glucan branching enzyme  glyg4n   bglyg4n
   Glycogen 4 units linear glucan => Branching glycogen 4 units  (cytosol)

7. Glycogen debranching enzyme  bglyg4n   glyg4n
   Branching glycogen 4 units => Glycogen 4 units linear glucan  (cytosol)
   Genes: EOLJMFIJ_03049

8. Isoamylase
   Branching glycogen 4 units + H2O => Maltotetraose  (cytosol)
   Genes: EOLJMFIJ_03049

9. RXN-12960
   ATP + Maltose <=> ADP + H+ + Alpha-maltose 1-phosphate  (cytosol)
   Genes: EOLJMFIJ_03136

10. Maltosyltransferase  4 units specific
   2 Alpha-maltose 1-phosphate => Glycogen 4 units linear glucan + 2 Phosphate  (cytosol)

11. Maltose phosphorylase, EC 2.4.1.8
   Maltose + Phosphate => Beta D Glucose 1 phosphate + D-Glucose  (cytosol)
   Genes: EOLJMFIJ_02394
   Rhea 21116, 21117; KEGG R01555, R06040; MetaNetX MNXR101717

12. PGMT_2
   Beta D Glucose 1 phosphate => D-Glucose 6-phosphate  (cytosol)

13. MNXR86162
   Maltose + Phosphate => H2O + Maltose 6'-phosphate  (cytosol)
   Genes: EOLJMFIJ_00044